Pathway: Ribosome - Helicobacter pylori 83
KEGG pathway hpx03010
Organism: Helicobacter pylori 83 (Prokaryotes > Bacteria > Campylobacterota > Helicobacter)
Projected from a reference pathway through KEGG orthologs, so not all of it need apply to this organism.
Class: Genetic Information Processing > Translation

Genes
* rpsA (HMPREF0462_1069): ribosomal protein S1 [K02945]
* rpsB (HMPREF0462_1559): ribosomal protein S2 [K02967]
* rpsC (HMPREF0462_1325): ribosomal protein S3 [K02982]
* rpsD (HMPREF0462_1307): ribosomal protein S4 [K02986]
* rpsE (HMPREF0462_1314): ribosomal protein S5 [K02988]
* rpsF (HMPREF0462_1262): ribosomal protein S6 [K02990]
* rpsG (HMPREF0462_1207): ribosomal protein S7 [K02992]
* rpsH (HMPREF0462_1317): ribosomal protein S8 [K02994]
* rpsI (HMPREF0462_0135): ribosomal protein S9 [K02996]
* rpsJ (HMPREF0462_1332): ribosomal protein S10 [K02946]
* rpsK (HMPREF0462_1308): 30S ribosomal protein S11 [K02948]
* rpsL (HMPREF0462_1208): ribosomal protein S12 [K02950]
* rpsM (HMPREF0462_1309): 30S ribosomal protein S13 [K02952]
* rpsN (HMPREF0462_1318): ribosomal protein S14p/S29e [K02954]
* rpsO (HMPREF0462_0466): ribosomal protein S15 [K02956]
* rpsP (HMPREF0462_1160): ribosomal protein S16 [K02959]
* rpsQ (HMPREF0462_1322): 30S ribosomal protein S17 [K02961]
* rpsR (HMPREF0462_1260): ribosomal protein S18 [K02963]
* rpsS (HMPREF0462_1327): ribosomal protein S19 [K02965]
* rpsT (HMPREF0462_0127): ribosomal protein S20 [K02968]
* rpsU (HMPREF0462_0854): ribosomal protein S21 [K02970]
* rplA (HMPREF0462_1212): ribosomal protein L1 [K02863]
* rplB (HMPREF0462_1328): ribosomal protein L2 [K02886]
* rplC (HMPREF0462_1331): 50S ribosomal protein L3 [K02906]
* rplD (HMPREF0462_1330): 50S ribosomal protein L4 [K02926]
* rplE (HMPREF0462_1319): ribosomal protein L5 [K02931]
* rplF (HMPREF0462_1316): ribosomal protein L6 [K02933]
* rplL (HMPREF0462_1210): ribosomal protein L7/L12 [K02935]
* rplI (HMPREF0462_0907): ribosomal protein L9 [K02939]
* rplJ (HMPREF0462_1211): ribosomal protein L10 [K02864]
* rplK (HMPREF0462_1213): ribosomal protein L11 [K02867]
* rplM (HMPREF0462_0136): ribosomal protein L13 [K02871]
* rplN (HMPREF0462_1321): ribosomal protein L14 [K02874]
* rplO (HMPREF0462_1313): ribosomal protein L15 [K02876]
* rplP (HMPREF0462_1324): ribosomal protein L16 [K02878]
* rplQ (HMPREF0462_1305): ribosomal protein L17 [K02879]
* rplR (HMPREF0462_1315): ribosomal protein L18 [K02881]
* rplS (HMPREF0462_1156): ribosomal protein L19 [K02884]
* rplT (HMPREF0462_0178): ribosomal protein L20 [K02887]
* rplU (HMPREF0462_0353): ribosomal protein L21 [K02888]
* rplV (HMPREF0462_1326): ribosomal protein L22 [K02890]
* rplW (HMPREF0462_1329): ribosomal protein L23 [K02892]
* rplX (HMPREF0462_1320): ribosomal protein L24 [K02895]
* HMPREF0462_1479: ribosomal protein L25, Ctc-form [K02897]
* rpmA (HMPREF0462_0354): ribosomal protein L27 [K02899]
* rpmB (HMPREF0462_0928): ribosomal protein L28 [K02902]
* rpmC (HMPREF0462_1323): ribosomal protein L29 [K02904]
* rpmE (HMPREF0462_0865): ribosomal protein L31 [K02909]
* rpmF (HMPREF0462_0253): ribosomal protein L32 [K02911]
* rpmG (HMPREF0462_1216): ribosomal protein L33 [K02913]
* rpmI (HMPREF0462_0177): ribosomal protein L35 [K02916]
* HMPREF0462_r0003: 16S ribosomal RNA [K01977]
* HMPREF0462_r0006: 16S ribosomal RNA [K01977]
* HMPREF0462_r0002: 23S ribosomal RNA [K01980]
* HMPREF0462_r0005: 23S ribosomal RNA [K01980]
* HMPREF0462_r0001: 5S ribosomal RNA [K01985]
* HMPREF0462_r0004: 5S ribosomal RNA [K01985]
